A KEGG organism pathway
Organism: Kluyvera ascorbata (Prokaryotes > Bacteria > Enterobacteria > Kluyvera)
Derived from the reference map by orthology, which does not show that the pathway is active here.

[Reaction sequence 1]
Step 1: beta-D-Glucose 6-phosphate => D-Glucono-1,5-lactone 6-phosphate. beta-D-Glucose 6-phosphate + NADP+ <=> D-Glucono-1,5-lactone 6-phosphate + NADPH + H+ (R02736, EC 1.1.1.363, 1.1.1.49). Catalysed by glucose-6-phosphate 1-dehydrogenase: zwf (KATP_17670). Alternatively: beta-D-Glucose 6-phosphate + NAD+ <=> D-Glucono-1,5-lactone 6-phosphate + NADH + H+ (R10907, EC 1.1.1.363). Catalysed by glucose-6-phosphate 1-dehydrogenase: zwf.
Step 2: D-Glucono-1,5-lactone 6-phosphate => 6-Phospho-D-gluconate. D-Glucono-1,5-lactone 6-phosphate + H2O <=> 6-Phospho-D-gluconate (R02035, EC 3.1.1.31). Catalysed by 6-phosphogluconolactonase: pgl (KATP_31400), KATP_40320.
Step 3: 6-Phospho-D-gluconate => D-Ribulose 5-phosphate. 6-Phospho-D-gluconate + NADP+ <=> D-Ribulose 5-phosphate + CO2 + NADPH + H+ (R01528, EC 1.1.1.44). Catalysed by 6-phosphogluconate dehydrogenase: gnd (KATP_16040). Alternatively: 6-Phospho-D-gluconate + NAD+ <=> D-Ribulose 5-phosphate + CO2 + NADH + H+ (R10221, EC 1.1.1.343). Catalysed by 6-phosphogluconate dehydrogenase: gnd.
Step 4: D-Ribulose 5-phosphate <=> D-Xylulose 5-phosphate (R01529, EC 5.1.3.1). Catalysed by ribulose-phosphate 3-epimerase: KATP_03500.
Step 5: From the product of step 3: D-Ribulose 5-phosphate <=> D-Ribose 5-phosphate. D-Ribose 5-phosphate <=> D-Ribulose 5-phosphate (R01056, EC 5.3.1.6). Catalysed by ribose 5-phosphate isomerase A: rpiA (KATP_07800).
Step 6: D-Ribose 5-phosphate + D-Xylulose 5-phosphate <=> Sedoheptulose 7-phosphate + D-Glyceraldehyde 3-phosphate. Sedoheptulose 7-phosphate + D-Glyceraldehyde 3-phosphate <=> D-Ribose 5-phosphate + D-Xylulose 5-phosphate (R01641, EC 2.2.1.1). Catalysed by transketolase: KATP_07720, KATP_24670.
Step 7: Sedoheptulose 7-phosphate + D-Glyceraldehyde 3-phosphate <=> D-Erythrose 4-phosphate + D-Fructose 6-phosphate (R08575, EC 2.2.1.2). Catalysed by transaldolase: talB (KATP_38740).
Step 8: D-Erythrose 4-phosphate + D-Xylulose 5-phosphate <=> D-Fructose 6-phosphate + D-Glyceraldehyde 3-phosphate. D-Fructose 6-phosphate + D-Glyceraldehyde 3-phosphate <=> D-Erythrose 4-phosphate + D-Xylulose 5-phosphate (R01067, EC 2.2.1.1). Catalysed by transketolase: KATP_07720, KATP_24670.
Step 9: D-Fructose 6-phosphate <=> alpha-D-Glucose 6-phosphate. alpha-D-Glucose 6-phosphate <=> D-Fructose 6-phosphate (R13199, EC 5.3.1.9). Catalysed by glucose-6-phosphate isomerase: pgi (KATP_42470).
Step 10: alpha-D-Glucose 6-phosphate <=> beta-D-Glucose 6-phosphate (R02739, EC 5.3.1.9). Catalysed by glucose-6-phosphate isomerase: pgi.

[Reaction sequence 2]
Step 1: alpha-D-Glucose => alpha-D-Glucose 6-phosphate. ATP + alpha-D-Glucose <=> ADP + alpha-D-Glucose 6-phosphate (R01786, EC 2.7.1.2). Catalysed by glucokinase: glk (KATP_12540).
Step 2: alpha-D-Glucose 6-phosphate <=> D-Fructose 6-phosphate. Reaction R13199 (pgi), as in step 9 of reaction sequence 1.
Step 3: D-Fructose 6-phosphate => D-Fructose 1,6-bisphosphate. ATP + D-Fructose 6-phosphate <=> ADP + D-Fructose 1,6-bisphosphate (R00756, EC 2.7.1.11). Catalysed by 6-phosphofructokinase 1: pfkA (KATP_44340); 6-phosphofructokinase 2: pfkB (KATP_19620).
Step 4: D-Fructose 1,6-bisphosphate <=> Glycerone phosphate + D-Glyceraldehyde 3-phosphate (R01068, EC 4.1.2.13). Catalysed by fructose-bisphosphate aldolase, class II: KATP_07750; fructose-bisphosphate aldolase, class I: fbaB (KATP_15520).
Step 5: Glycerone phosphate <=> D-Glyceraldehyde 3-phosphate. D-Glyceraldehyde 3-phosphate <=> Glycerone phosphate (R01015, EC 5.3.1.1). Catalysed by triosephosphate isomerase (TIM): tpiA (KATP_01070).
Step 6: D-Glyceraldehyde 3-phosphate <=> 3-Phospho-D-glyceroyl phosphate. D-Glyceraldehyde 3-phosphate + Orthophosphate + NAD+ <=> 3-Phospho-D-glyceroyl phosphate + NADH + H+ (R01061, EC 1.2.1.12). Catalysed by glyceraldehyde 3-phosphate dehydrogenase (phosphorylating): KATP_18140, KATP_20390, gapA (KATP_26850).
Step 7: 3-Phospho-D-glyceroyl phosphate <=> 3-Phospho-D-glycerate. ATP + 3-Phospho-D-glycerate <=> ADP + 3-Phospho-D-glyceroyl phosphate (R01512, EC 2.7.2.3). Catalysed by phosphoglycerate kinase: pgk (KATP_07740).
Step 8: 3-Phospho-D-glycerate <=> 2-Phospho-D-glycerate. 2-Phospho-D-glycerate <=> 3-Phospho-D-glycerate (R01518, EC 5.4.2.11, 5.4.2.12). Catalysed by 2,3-bisphosphoglycerate-dependent phosphoglycerate mutase: gpmA (KATP_31520); 2,3-bisphosphoglycerate-independent phosphoglycerate mutase: gpmI (KATP_01480); 2,3-bisphosphoglycerate-dependent phosphoglycerate mutase: KATP_38860.
Step 9: 2-Phospho-D-glycerate <=> Phosphoenolpyruvate. 2-Phospho-D-glycerate <=> Phosphoenolpyruvate + H2O (R00658, EC 4.2.1.11). Catalysed by enolase 1/2/3: eno (KATP_09250).
Step 10: Phosphoenolpyruvate => Pyruvate. ATP + Pyruvate <=> ADP + Phosphoenolpyruvate (R00200, EC 2.7.1.40). Catalysed by pyruvate kinase: KATP_17650, KATP_20030.

[Reaction sequence 3]
Step 1: Acetyl-CoA + Oxaloacetate <=> Citrate. Citrate + CoA <=> Acetyl-CoA + H2O + Oxaloacetate (R00351, EC 2.3.3.1, 2.3.3.5). Catalysed by citrate synthase: gltA (KATP_31770); 2-methylcitrate synthase: KATP_06040.
Step 2: Citrate => Isocitrate. Citrate <=> cis-Aconitate + H2O (R01325, EC 4.2.1.3). Catalysed by aconitate hydratase: KATP_25320; aconitate hydratase 2 / 2-methylisocitrate dehydratase: acnB (KATP_37550). Then: Isocitrate <=> cis-Aconitate + H2O (R01900, EC 4.2.1.3). Catalysed by aconitate hydratase: KATP_25320; aconitate hydratase 2 / 2-methylisocitrate dehydratase: acnB. Alternatively: Citrate <=> Isocitrate (R01324, EC 4.2.1.3). Catalysed by aconitate hydratase: KATP_25320; aconitate hydratase 2 / 2-methylisocitrate dehydratase: acnB.
Step 3: Isocitrate => 2-Oxoglutarate. Isocitrate + NADP+ <=> Oxalosuccinate + NADPH + H+ (R01899, EC 1.1.1.42). Catalysed by isocitrate dehydrogenase: KATP_27360. Then: Oxalosuccinate <=> 2-Oxoglutarate + CO2 (R00268, EC 1.1.1.42). Catalysed by isocitrate dehydrogenase: KATP_27360. Alternatively: Isocitrate + NADP+ <=> 2-Oxoglutarate + CO2 + NADPH + H+ (R00267, EC 1.1.1.42). Catalysed by isocitrate dehydrogenase: KATP_27360.
Step 4: 2-Oxoglutarate + Enzyme N6-(lipoyl)lysine => [Dihydrolipoyllysine-residue succinyltransferase] S-succinyldihydrolipoyllysine. 2-Oxoglutarate + Thiamin diphosphate <=> 3-Carboxy-1-hydroxypropyl-ThPP + CO2 (R00621, EC 1.2.4.2). Catalysed by 2-oxoglutarate dehydrogenase E1 component: sucA (KATP_31720). Then: 3-Carboxy-1-hydroxypropyl-ThPP + Enzyme N6-(lipoyl)lysine <=> [Dihydrolipoyllysine-residue succinyltransferase] S-succinyldihydrolipoyllysine + Thiamin diphosphate (R03316, EC 1.2.4.2). Catalysed by 2-oxoglutarate dehydrogenase E1 component: sucA. Alternatively: 2-Oxoglutarate + Enzyme N6-(lipoyl)lysine <=> [Dihydrolipoyllysine-residue succinyltransferase] S-succinyldihydrolipoyllysine + CO2 (R01700, EC 1.2.4.2). Catalysed by 2-oxoglutarate dehydrogenase E1 component: sucA.
Step 5: [Dihydrolipoyllysine-residue succinyltransferase] S-succinyldihydrolipoyllysine => Succinyl-CoA + Enzyme N6-(dihydrolipoyl)lysine. Succinyl-CoA + Enzyme N6-(dihydrolipoyl)lysine <=> CoA + [Dihydrolipoyllysine-residue succinyltransferase] S-succinyldihydrolipoyllysine (R02570, EC 2.3.1.61). Catalysed by 2-oxoglutarate dehydrogenase E2 component (dihydrolipoamide succinyltransferase): sucB (KATP_31710).
Step 6: Enzyme N6-(dihydrolipoyl)lysine => Enzyme N6-(lipoyl)lysine. Enzyme N6-(dihydrolipoyl)lysine + NAD+ <=> Enzyme N6-(lipoyl)lysine + NADH + H+ (R07618, EC 1.8.1.4). Catalysed by dihydrolipoyl dehydrogenase: lpdA (KATP_37600).
Step 7: Succinyl-CoA <=> Succinate. ATP + Succinate + CoA <=> ADP + Orthophosphate + Succinyl-CoA (R00405, EC 6.2.1.5). Catalysed by succinyl-CoA synthetase alpha subunit: sucD (KATP_31690); succinyl-CoA synthetase beta subunit: sucC (KATP_31700).
Step 8: Succinate <=> Fumarate. Quinone + Succinate <=> Hydroquinone + Fumarate (R02164, EC 1.3.5.1). Catalysed by succinate dehydrogenase flavoprotein subunit: sdhA (KATP_31740); succinate dehydrogenase iron-sulfur subunit: sdhB (KATP_31730); succinate dehydrogenase cytochrome b subunit: KATP_31760; succinate dehydrogenase membrane anchor subunit: sdhD (KATP_31750); succinate dehydrogenase flavoprotein subunit: KATP_41240; succinate dehydrogenase iron-sulfur subunit: KATP_41250; succinate dehydrogenase subunit C: frdC (KATP_41260); succinate dehydrogenase subunit D: frdD (KATP_41270).
Step 9: Fumarate <=> (S)-Malate. (S)-Malate <=> Fumarate + H2O (R01082, EC 4.2.1.2). Catalysed by fumarate hydratase, class I: KATP_16480, KATP_23300; fumarate hydratase, class II: fumC (KATP_23290).
Step 10: (S)-Malate => Oxaloacetate. (S)-Malate + NAD+ <=> Oxaloacetate + NADH + H+ (R00342, EC 1.1.1.37). Catalysed by malate dehydrogenase: mdh (KATP_04750). Alternatively: (S)-Malate + Quinone <=> Oxaloacetate + Hydroquinone (R00361, EC 1.1.5.4). Catalysed by malate dehydrogenase (quinone): mqo_1 (KATP_08290), mqo_2 (KATP_14420).

[Reaction sequence 4 (genes listed for only part of it)]
Step 1: Oxaloacetate + Propanoyl-CoA <=> 2-Methylcitrate. 2-Methylcitrate + CoA <=> Propanoyl-CoA + Oxaloacetate + H2O (R00931, EC 2.3.3.5). Catalysed by 2-methylcitrate synthase: KATP_06040.
Step 2: 2-Methylcitrate => 2-Methyl-trans-aconitate. Reaction R11263. No gene is listed for this step.
Step 3: 2-Methyl-trans-aconitate => (Z)-But-2-ene-1,2,3-tricarboxylate. Reaction R11264. No gene is listed for this step.
  Alternative to steps 2-3: 2-Methylcitrate => (Z)-But-2-ene-1,2,3-tricarboxylate. 2-Methylcitrate <=> (Z)-But-2-ene-1,2,3-tricarboxylate + H2O (R04424, EC 4.2.1.79). Catalysed by 2-methylcitrate dehydratase: prpD (KATP_06050).
Step 4: (Z)-But-2-ene-1,2,3-tricarboxylate <=> (2S,3R)-3-Hydroxybutane-1,2,3-tricarboxylate. (2S,3R)-3-Hydroxybutane-1,2,3-tricarboxylate <=> (Z)-But-2-ene-1,2,3-tricarboxylate + H2O (R04425, EC 4.2.1.99). Catalysed by aconitate hydratase 2 / 2-methylisocitrate dehydratase: acnB; aconitate hydratase A / 2-methylisocitrate dehydratase: KATP_25320.
Step 5: (2S,3R)-3-Hydroxybutane-1,2,3-tricarboxylate <=> Succinate. (2S,3R)-3-Hydroxybutane-1,2,3-tricarboxylate <=> Pyruvate + Succinate (R00409, EC 4.1.3.30). Catalysed by isocitrate/methylisocitrate lyase: KATP_42590; methylisocitrate lyase: prpB (KATP_06030).
Step 6: Succinate <=> Fumarate. Reaction R02164 (sdhA, sdhB, KATP_31760, sdhD, KATP_41240, KATP_41250, frdC, frdD), as in step 8 of reaction sequence 3.
Step 7: Fumarate <=> (S)-Malate. Reaction R01082 (KATP_16480, KATP_23300, fumC), as in step 9 of reaction sequence 3.
Step 8: (S)-Malate => Oxaloacetate. Reaction R00342 (mdh), as in step 10 of reaction sequence 3. Alternatively: Reaction R00361 (mqo_1, mqo_2), as in step 10 of reaction sequence 3.

[Reaction sequence 5]
Step 1: Acetyl-CoA + Oxaloacetate <=> Citrate. Reaction R00351 (gltA, KATP_06040), as in step 1 of reaction sequence 3.
Step 2: Citrate => cis-Aconitate. Reaction R01325 (KATP_25320, acnB), as in step 2 of reaction sequence 3.
Step 3: cis-Aconitate => Isocitrate. Reaction R01900 (KATP_25320, acnB), as in step 2 of reaction sequence 3.
Step 4: Isocitrate => Glyoxylate. Isocitrate <=> Succinate + Glyoxylate (R00479, EC 4.1.3.1). Catalysed by isocitrate/methylisocitrate lyase: KATP_42590.
Step 5: Acetyl-CoA + Glyoxylate <=> (S)-Malate. (S)-Malate + CoA <=> Acetyl-CoA + H2O + Glyoxylate (R00472, EC 2.3.3.9). Catalysed by malate synthase: aceB (KATP_42600).
Step 6: (S)-Malate <=> Oxaloacetate. Reaction R00342 (mdh), as in step 10 of reaction sequence 3.

[Reaction sequence 6]
Step 1: beta-D-Glucose 6-phosphate => D-Glucono-1,5-lactone 6-phosphate. Reaction R02736 (zwf), as in step 1 of reaction sequence 1.
Step 2: D-Glucono-1,5-lactone 6-phosphate => 6-Phospho-D-gluconate. Reaction R02035 (pgl, KATP_40320), as in step 2 of reaction sequence 1.
Step 3: 6-Phospho-D-gluconate => 2-Dehydro-3-deoxy-6-phospho-D-gluconate. 6-Phospho-D-gluconate <=> 2-Dehydro-3-deoxy-6-phospho-D-gluconate + H2O (R02036, EC 4.2.1.12). Catalysed by phosphogluconate dehydratase: KATP_17680.
Step 4: 2-Dehydro-3-deoxy-6-phospho-D-gluconate <=> D-Glyceraldehyde 3-phosphate + Pyruvate (R05605, EC 4.1.2.14). Catalysed by 2-dehydro-3-deoxyphosphogluconate aldolase / (4S)-4-hydroxy-2-oxoglutarate aldolase: KATP_17690.

[Reaction sequence 7]
Step 1: Glycine + Lipoylprotein <=> [Protein]-S8-aminomethyldihydrolipoyllysine + CO2 (R03425, EC 1.4.4.2). Catalysed by glycine cleavage system P protein (glycine dehydrogenase): gcvP (KATP_07900).
Step 2: [Protein]-S8-aminomethyldihydrolipoyllysine + Tetrahydrofolate <=> Dihydrolipoylprotein + 5,10-Methylenetetrahydrofolate + Ammonia (R04125, EC 2.1.2.10). Catalysed by glycine cleavage system T protein (aminomethyltransferase): gcvT (KATP_07880).
Step 3: Dihydrolipoylprotein => Lipoylprotein. Dihydrolipoylprotein + NAD+ <=> Lipoylprotein + NADH + H+ (R03815, EC 1.8.1.4). Catalysed by dihydrolipoyl dehydrogenase: lpdA.
Step 4: From the substrate of step 2: Glycine + Tetrahydrofolate => Ammonia + 5,10-Methylenetetrahydrofolate. Glycine + Tetrahydrofolate + NAD+ <=> 5,10-Methylenetetrahydrofolate + Ammonia + CO2 + NADH + H+ (R01221, EC 1.4.1.27). Catalysed by glycine cleavage system P protein (glycine dehydrogenase): gcvP; dihydrolipoyl dehydrogenase: lpdA; glycine cleavage system T protein (aminomethyltransferase): gcvT; glycine cleavage system H protein: gcvH (KATP_07890).

[Reaction sequence 8]
Step 1: 3-Phospho-D-glycerate => 3-Phosphonooxypyruvate. 3-Phospho-D-glycerate + NAD+ <=> 3-Phosphonooxypyruvate + NADH + H+ (R01513, EC 1.1.1.95). Catalysed by D-3-phosphoglycerate dehydrogenase / 2-oxoglutarate reductase: KATP_07810.
Step 2: 3-Phosphonooxypyruvate => O-Phospho-L-serine. O-Phospho-L-serine + 2-Oxoglutarate <=> 3-Phosphonooxypyruvate + L-Glutamate (R04173, EC 2.6.1.52). Catalysed by phosphoserine aminotransferase: serC (KATP_30010).
Step 3: O-Phospho-L-serine => L-Serine. O-Phospho-L-serine + H2O <=> L-Serine + Orthophosphate (R00582, EC 3.1.3.3). Catalysed by phosphoserine phosphatase: serB (KATP_38940).

[Reaction sequence 9]
Step 1: Pyruvate + Thiamin diphosphate => 2-(alpha-Hydroxyethyl)thiamine diphosphate. Pyruvate + Thiamin diphosphate <=> 2-(alpha-Hydroxyethyl)thiamine diphosphate + CO2 (R00014, EC 1.2.4.1). Catalysed by pyruvate dehydrogenase E1 component: aceE (KATP_37620).
Step 2: 2-(alpha-Hydroxyethyl)thiamine diphosphate + Enzyme N6-(lipoyl)lysine <=> [Dihydrolipoyllysine-residue acetyltransferase] S-acetyldihydrolipoyllysine + Thiamin diphosphate (R03270, EC 1.2.4.1). Catalysed by pyruvate dehydrogenase E1 component: aceE.
Step 3: [Dihydrolipoyllysine-residue acetyltransferase] S-acetyldihydrolipoyllysine => Acetyl-CoA + Enzyme N6-(dihydrolipoyl)lysine. Acetyl-CoA + Enzyme N6-(dihydrolipoyl)lysine <=> CoA + [Dihydrolipoyllysine-residue acetyltransferase] S-acetyldihydrolipoyllysine (R02569, EC 2.3.1.12). Catalysed by pyruvate dehydrogenase E2 component (dihydrolipoyllysine-residue acetyltransferase): aceF (KATP_37610).
  Alternative to steps 1-3: Pyruvate => Acetyl-CoA. Pyruvate + CoA + NAD+ <=> Acetyl-CoA + CO2 + NADH + H+ (R00209, EC 1.2.1.104). Catalysed by pyruvate dehydrogenase E1 component: aceE; dihydrolipoyl dehydrogenase: lpdA; pyruvate dehydrogenase E2 component (dihydrolipoyllysine-residue acetyltransferase): aceF. Alternatively: 2 Reduced ferredoxin + Acetyl-CoA + CO2 + 2 H+ <=> 2 Oxidized ferredoxin + Pyruvate + CoA (R01196, EC 1.2.7.1). Catalysed by pyruvate-ferredoxin/flavodoxin oxidoreductase: KATP_24480. Alternatively: Pyruvate + CoA + Oxidized flavodoxin <=> Acetyl-CoA + CO2 + Reduced flavodoxin (R10866, EC 1.2.8.1). Catalysed by pyruvate-ferredoxin/flavodoxin oxidoreductase: KATP_24480.
Step 4: Enzyme N6-(dihydrolipoyl)lysine => Enzyme N6-(lipoyl)lysine. Reaction R07618 (lpdA), as in step 6 of reaction sequence 3.

[Reaction sequence 10]
Step 1: L-Serine => O-Acetyl-L-serine. L-Serine + Acetyl-CoA <=> O-Acetyl-L-serine + CoA (R00586, EC 2.3.1.30). Catalysed by serine O-acetyltransferase: cysE (KATP_01530).
Step 2: O-Acetyl-L-serine + Hydrogen sulfide => L-Cysteine. O-Acetyl-L-serine + Hydrogen sulfide <=> L-Cysteine + Acetate (R00897, EC 2.5.1.47). Catalysed by cysteine synthase: cysK (KATP_12350), KATP_34180.

[Reaction sequence 11]
Step 1: Acetyl-CoA <=> Acetyl phosphate. Acetyl-CoA + Orthophosphate <=> CoA + Acetyl phosphate (R00230, EC 2.3.1.8). Catalysed by phosphate acetyltransferase: pta (KATP_13760); putative phosphotransacetylase: KATP_29170.
Step 2: Acetyl phosphate <=> Acetate. ATP + Acetate <=> ADP + Acetyl phosphate (R00315, EC 2.7.2.1). Catalysed by acetate kinase: ackA (KATP_13770).

[Reaction sequence 12 (genes listed for only part of it)]
Step 1: CO2 + D-Ribulose 1,5-bisphosphate => 3-Phospho-D-glycerate. Reaction R00024. No gene is listed for this step.
Step 2: 3-Phospho-D-glycerate <=> 3-Phospho-D-glyceroyl phosphate. Reaction R01512 (pgk), as in step 7 of reaction sequence 2.
Step 3: 3-Phospho-D-glyceroyl phosphate <=> D-Glyceraldehyde 3-phosphate. Reaction R01061 (KATP_18140, KATP_20390, gapA), as in step 6 of reaction sequence 2.
Step 4: D-Glyceraldehyde 3-phosphate <=> Glycerone phosphate. Reaction R01015 (tpiA), as in step 5 of reaction sequence 2.
Step 5: D-Glyceraldehyde 3-phosphate + Glycerone phosphate <=> D-Fructose 1,6-bisphosphate. Reaction R01068 (KATP_07750, fbaB), as in step 4 of reaction sequence 2.
Step 6: D-Fructose 1,6-bisphosphate => D-Fructose 6-phosphate. D-Fructose 1,6-bisphosphate + H2O <=> D-Fructose 6-phosphate + Orthophosphate (R00762, EC 3.1.3.11). Catalysed by fructose-1,6-bisphosphatase II: glpX (KATP_01110); fructose-1,6-bisphosphatase I: fbp (KATP_40460).
Step 7: D-Fructose 6-phosphate + D-Glyceraldehyde 3-phosphate <=> D-Erythrose 4-phosphate + D-Xylulose 5-phosphate. Reaction R01067 (KATP_07720, KATP_24670), as in step 8 of reaction sequence 1.
Step 8: D-Erythrose 4-phosphate + Glycerone phosphate => Sedoheptulose 1,7-bisphosphate. Sedoheptulose 1,7-bisphosphate <=> Glycerone phosphate + D-Erythrose 4-phosphate (R01829, EC 4.1.2.13). Catalysed by fructose-bisphosphate aldolase, class II: KATP_07750; fructose-bisphosphate aldolase, class I: fbaB.
Step 9: From the product of step 7: D-Erythrose 4-phosphate + D-Fructose 6-phosphate <=> Sedoheptulose 7-phosphate + D-Glyceraldehyde 3-phosphate. Reaction R08575 (talB), as in step 7 of reaction sequence 1.
Step 10: From the product of step 8: Sedoheptulose 1,7-bisphosphate => Sedoheptulose 7-phosphate. Reaction R01845. No gene is listed for this step.
Step 11: Sedoheptulose 7-phosphate + D-Glyceraldehyde 3-phosphate <=> D-Ribose 5-phosphate + D-Xylulose 5-phosphate. Reaction R01641 (KATP_07720, KATP_24670), as in step 6 of reaction sequence 1.
Step 12: D-Ribose 5-phosphate <=> D-Ribulose 5-phosphate. Reaction R01056 (rpiA), as in step 5 of reaction sequence 1.
Step 13: From the product of step 11: D-Xylulose 5-phosphate <=> D-Ribulose 5-phosphate. Reaction R01529 (KATP_03500), as in step 4 of reaction sequence 1.
Step 14: D-Ribulose 5-phosphate => D-Ribulose 1,5-bisphosphate. ATP + D-Ribulose 5-phosphate <=> ADP + D-Ribulose 1,5-bisphosphate (R01523, EC 2.7.1.19). Catalysed by phosphoribulokinase: KATP_03640.

[Reaction sequence 13 (genes listed for only part of it)]
Step 1: Acetyl-CoA <=> Pyruvate. Reaction R01196 (KATP_24480), as in the alternative to steps 1-3 of reaction sequence 9. Alternatively: Reaction R10866 (KATP_24480), as in the alternative to steps 1-3 of reaction sequence 9.
Step 2: Pyruvate => Phosphoenolpyruvate. ATP + Pyruvate + H2O <=> AMP + Phosphoenolpyruvate + Orthophosphate (R00199, EC 2.7.9.2). Catalysed by pyruvate, water dikinase: pps (KATP_19810).
Step 3: Phosphoenolpyruvate => Oxaloacetate. Orthophosphate + Oxaloacetate <=> H2O + Phosphoenolpyruvate + CO2 (R00345, EC 4.1.1.31). Catalysed by phosphoenolpyruvate carboxylase: ppc (KATP_44060).
Step 4: Oxaloacetate <=> (S)-Malate. Reaction R00342 (mdh), as in step 10 of reaction sequence 3.
Step 5: (S)-Malate <=> Fumarate. Reaction R01082 (KATP_16480, KATP_23300, fumC), as in step 9 of reaction sequence 3.
Step 6: Fumarate <=> Succinate. Reaction R02164 (sdhA, sdhB, KATP_31760, sdhD, KATP_41240, KATP_41250, frdC, frdD), as in step 8 of reaction sequence 3.
Step 7: Succinate <=> Succinyl-CoA. Reaction R00405 (sucD, sucC), as in step 7 of reaction sequence 3.
Step 8: Succinyl-CoA <=> 2-Oxoglutarate. Reaction R01197. No gene is listed for this step.
Step 9: 2-Oxoglutarate <=> Isocitrate. Reaction R00267 (KATP_27360), as in step 3 of reaction sequence 3.
Step 10: Isocitrate => cis-Aconitate. Reaction R01900 (KATP_25320, acnB), as in step 2 of reaction sequence 3.
Step 11: cis-Aconitate => Citrate. Reaction R01325 (KATP_25320, acnB), as in step 2 of reaction sequence 3.
Step 12: Citrate => (3S)-Citryl-CoA. Reaction R01322. No gene is listed for this step.
Step 13: (3S)-Citryl-CoA => Oxaloacetate + Acetyl-CoA. Reaction R00354. No gene is listed for this step.

[Further reactions]
  Acetyl-CoA => Malonyl-CoA. ATP + Acetyl-CoA + HCO3- <=> ADP + Orthophosphate + Malonyl-CoA (R00742, EC 6.4.1.2). Catalysed by acetyl-CoA carboxylase, biotin carboxylase subunit: KATP_04490; acetyl-CoA carboxylase carboxyl transferase subunit alpha: accA (KATP_36900); acetyl-CoA carboxylase carboxyl transferase subunit beta: accD (KATP_13560); acetyl-CoA carboxylase biotin carboxyl carrier protein: KATP_04500; acetyl-CoA/propionyl-CoA/long-chain acyl-CoA carboxylase, biotin carboxylase, biotin carboxyl carrier protein: KATP_50460.
  3-Hydroxypropionyl-CoA => Propenoyl-CoA. 3-Hydroxypropionyl-CoA <=> Propenoyl-CoA + H2O (R03045, EC 4.2.1.17). Catalysed by 3-hydroxyacyl-CoA dehydrogenase / enoyl-CoA hydratase / 3-hydroxybutyryl-CoA epimerase: fadJ (KATP_13350); 3-hydroxyacyl-CoA dehydrogenase / enoyl-CoA hydratase / 3-hydroxybutyryl-CoA epimerase / enoyl-CoA isomerase: fadB (KATP_43040).
  Propanoyl-CoA => (S)-Methylmalonyl-CoA. ATP + Propanoyl-CoA + HCO3- <=> ADP + Orthophosphate + (S)-Methylmalonyl-CoA (R01859, EC 6.4.1.3). Catalysed by acetyl-CoA/propionyl-CoA/long-chain acyl-CoA carboxylase, biotin carboxylase, biotin carboxyl carrier protein: KATP_50460.
  Crotonoyl-CoA <=> (S)-3-Hydroxybutanoyl-CoA. (S)-3-Hydroxybutanoyl-CoA <=> Crotonoyl-CoA + H2O (R03026, EC 4.2.1.17). Catalysed by 3-hydroxyacyl-CoA dehydrogenase / enoyl-CoA hydratase / 3-hydroxybutyryl-CoA epimerase: fadJ; 3-hydroxyacyl-CoA dehydrogenase / enoyl-CoA hydratase / 3-hydroxybutyryl-CoA epimerase / enoyl-CoA isomerase: fadB.
  (S)-3-Hydroxybutanoyl-CoA <=> Acetoacetyl-CoA. (S)-3-Hydroxybutanoyl-CoA + NAD+ <=> Acetoacetyl-CoA + NADH + H+ (R01975, EC 1.1.1.35). Catalysed by 3-hydroxyacyl-CoA dehydrogenase / enoyl-CoA hydratase / 3-hydroxybutyryl-CoA epimerase: fadJ; 3-hydroxyacyl-CoA dehydrogenase / enoyl-CoA hydratase / 3-hydroxybutyryl-CoA epimerase / enoyl-CoA isomerase: fadB.
  Acetoacetyl-CoA <=> Acetyl-CoA. 2 Acetyl-CoA <=> CoA + Acetoacetyl-CoA (R00238, EC 2.3.1.9). Catalysed by acetyl-CoA C-acetyltransferase: KATP_08330.
  Glycine => L-Serine. 5,10-Methylenetetrahydrofolate + Glycine + H2O <=> Tetrahydrofolate + L-Serine (R00945, EC 2.1.2.1). Catalysed by glycine hydroxymethyltransferase: glyA1 (KATP_11250).
  (S)-Malate <=> Pyruvate. (S)-Malate + NAD+ <=> Pyruvate + CO2 + NADH + H+ (R00214, EC 1.1.1.38). Catalysed by malate dehydrogenase (oxaloacetate-decarboxylating): maeA (KATP_22510).
  Acetate => Acetyl-CoA. ATP + Acetate + CoA <=> AMP + Diphosphate + Acetyl-CoA (R00235, EC 6.2.1.1). Catalysed by acetyl-CoA synthetase: acs (KATP_41950).
  CO2 => Formate. CO2 + Hydrogen <=> Formate (R12754, EC 1.17.98.5). Catalysed by formate dehydrogenase (hydrogenase) / hydrogen-dependent carbon dioxide reductase: KATP_09940, KATP_41920.
  10-Formyltetrahydrofolate => 5,10-Methenyltetrahydrofolate. 5,10-Methenyltetrahydrofolate + H2O <=> 10-Formyltetrahydrofolate + H+ (R01655, EC 3.5.4.9). Catalysed by methylenetetrahydrofolate dehydrogenase (NADP+) / methenyltetrahydrofolate cyclohydrolase: folD (KATP_33140).
  5,10-Methenyltetrahydrofolate => 5,10-Methylenetetrahydrofolate. 5,10-Methylenetetrahydrofolate + NADP+ <=> 5,10-Methenyltetrahydrofolate + NADPH (R01220, EC 1.5.1.5). Catalysed by methylenetetrahydrofolate dehydrogenase (NADP+) / methenyltetrahydrofolate cyclohydrolase: folD.
  5,10-Methylenetetrahydrofolate => 5-Methyltetrahydrofolate. 5-Methyltetrahydrofolate + NAD+ <=> 5,10-Methylenetetrahydrofolate + NADH + H+ (R07168, EC 1.5.1.54). Catalysed by methylenetetrahydrofolate reductase (NADH): metF (KATP_44150).
  2-Dehydro-3-deoxy-D-gluconate => 2-Dehydro-3-deoxy-6-phospho-D-gluconate. ATP + 2-Dehydro-3-deoxy-D-gluconate <=> ADP + 2-Dehydro-3-deoxy-6-phospho-D-gluconate (R01541, EC 2.7.1.45). Catalysed by 2-dehydro-3-deoxygluconokinase: kdgK (KATP_02240).
  Oxaloacetate => Phosphoenolpyruvate. ATP + Oxaloacetate <=> ADP + Phosphoenolpyruvate + CO2 (R00341, EC 4.1.1.49). Catalysed by phosphoenolpyruvate carboxykinase (ATP): pckA (KATP_03340).
  (S)-Malate <=> Pyruvate + CO2. (S)-Malate + NADP+ <=> Pyruvate + CO2 + NADPH + H+ (R00216, EC 1.1.1.40). Catalysed by malate dehydrogenase (oxaloacetate-decarboxylating)(NADP+): KATP_12140.
  D-Ribose 5-phosphate <=> 5-Phospho-alpha-D-ribose 1-diphosphate. ATP + D-Ribose 5-phosphate <=> AMP + 5-Phospho-alpha-D-ribose 1-diphosphate (R01049, EC 2.7.6.1). Catalysed by ribose-phosphate pyrophosphokinase: prs (KATP_18410).
  Crotonoyl-CoA => Butanoyl-CoA. Butanoyl-CoA + NAD+ <=> Crotonoyl-CoA + NADH + H+ (R01171, EC 1.3.1.44). Catalysed by enoyl-[acyl-carrier protein] reductase / trans-2-enoyl-CoA reductase (NAD+): fabV (KATP_43710).
  (S)-3-Hydroxybutanoyl-CoA <=> Acetoacetyl-CoA. (S)-3-Hydroxybutanoyl-CoA + NADP+ <=> Acetoacetyl-CoA + NADPH + H+ (R01976, EC 1.1.1.157). Catalysed by 3-hydroxybutyryl-CoA dehydrogenase: KATP_22160.
  2-Oxoglutarate => Succinyl-CoA. 2-Oxoglutarate + CoA + NAD+ <=> Succinyl-CoA + CO2 + NADH + H+ (R08549, EC 1.2.1.105). Catalysed by 2-oxoglutarate dehydrogenase E1 component: sucA; dihydrolipoyl dehydrogenase: lpdA; 2-oxoglutarate dehydrogenase E2 component (dihydrolipoamide succinyltransferase): sucB.
  alpha-D-Glucose 6-phosphate <=> beta-D-Fructose 6-phosphate (R02740, EC 5.3.1.9). Catalysed by glucose-6-phosphate isomerase: pgi.
  L-Serine => Ammonia + Pyruvate. L-Serine <=> Pyruvate + Ammonia (R00220, EC 4.3.1.17, 4.3.1.19). Catalysed by L-serine dehydratase: KATP_09080, KATP_18070; threonine dehydratase: tdcB (KATP_35560), ilvA (KATP_43850).
  Ammonia => Carbamoyl phosphate. ATP + Ammonia + HCO3- <=> ADP + Carbamoyl phosphate + H2O (R00150, EC 2.7.2.2). Catalysed by carbamate kinase: yahI (KATP_41600).
  Formate => CO2. Formate + NAD+ <=> H+ + CO2 + NADH (R00519, EC 1.17.1.9). Catalysed by formate dehydrogenase major subunit: KATP_44630, KATP_44640; formate dehydrogenase iron-sulfur subunit: KATP_44650; formate dehydrogenase subunit gamma: KATP_44660.
  D-Gluconic acid => 6-Phospho-D-gluconate. ATP + D-Gluconic acid <=> ADP + 6-Phospho-D-gluconate (R01737, EC 2.7.1.12). Catalysed by gluconokinase: gntK (KATP_03010), idnK (KATP_38320).
  Formaldehyde => Formate. S-Formylglutathione + H2O <=> Formate + Glutathione (R00527, EC 3.1.2.12). Catalysed by S-formylglutathione hydrolase: yeiG (KATP_14940), frmB (KATP_49610).
  Formaldehyde => Formate. S-(Hydroxymethyl)glutathione + NAD+ <=> S-Formylglutathione + NADH + H+ (R06983, EC 1.1.1.284). Catalysed by S-(hydroxymethyl)glutathione dehydrogenase / alcohol dehydrogenase: KATP_20430, KATP_49630.

The pathway described above: Carbon metabolism - Kluyvera ascorbata
KEGG pathway kas01200
Class: Pathway map

[Modules complete in this genome]
  Serine biosynthesis, glycerate-3P => serine (M00020)
  Cysteine biosynthesis, serine => cysteine (M00021)
  Citrate cycle, first carbon oxidation, oxaloacetate => 2-oxoglutarate (M00010)
  Citrate cycle, second carbon oxidation, 2-oxoglutarate => oxaloacetate (M00011)
  Glyoxylate cycle (M00012)
  Glycolysis, core module involving three-carbon compounds (M00002)
  Pentose phosphate pathway (Pentose phosphate cycle) (M00004)
  PRPP biosynthesis, ribose-5P => PRPP (M00005)
  Pentose phosphate pathway, oxidative phase, glucose-6P => ribulose-5P (M00006)
  Glycolysis (Embden-Meyerhof pathway), glucose => pyruvate (M00001)
  Pentose phosphate pathway, non-oxidative phase, fructose-6P => ribose-5P (M00007)
  Entner-Doudoroff pathway, glucose-6P => glyceraldehyde-3P + pyruvate (M00008)
  Citrate cycle (TCA cycle, Krebs cycle) (M00009)
  Glycine cleavage system (M00621)
  Phosphate acetyltransferase-acetate kinase pathway, acetyl-CoA => acetate (M00579)
  CAM (Crassulacean acid metabolism), dark (M00168)
  Pyruvate oxidation, pyruvate => acetyl-CoA (M00307)
  Methylcitrate cycle (M00982)
